2-Acyl-sn-glycero-3-phosphoglycerol (N-C14:1) metabolism (SMP0695751)

Organism: Neisseria cinerea
Category: Metabolite Pathway / Metabolic
Propagated by homology from SMP0653534

Description:
The metabolism of 1-Acyl-sn-glycero-3-phosphoethanolamine compounds represents a tightly coordinated sequence of biosynthetic and degradative processes that connect lipid metabolism with central carbon pathways such as glycolysis. The pathway typically begins with the formation of glycerol 3-phosphate, generated through the NADPH-dependent reduction of dihydroxyacetone phosphate (DHAP) by glycerol-3-phosphate dehydrogenase, linking the lipid pathway to glycolytic intermediates. This glycerol 3-phosphate then serves as a foundational scaffold for phospholipid biosynthesis. In the first acylation step, glycerol-3-phosphate acyltransferase transfers an acyl group from a corresponding acyl-CoA (such as lauroyl-, myristoyl-, or palmitoyl-CoA) to the sn-1 position, producing a lysophosphatidic acid (LysoPA) species. A second acyl chain, typically unsaturated, is added at the sn-2 position by 1-acylglycerol-3-phosphate O-acyltransferase, forming a fully acylated phosphatidic acid (PA). This PA is then activated by CDP-diglyceride synthetase using cytidine triphosphate (CTP) to yield CDP-diacylglycerol (CDP-DG), a key intermediate in the biosynthesis of phospholipids. Through the action of phosphatidylserine synthase, L-serine is incorporated to form phosphatidylserine (PS), which is subsequently decarboxylated by phosphatidylserine decarboxylase to produce phosphatidylethanolamine (PE). This PE can then undergo N-acylation of its ethanolamine headgroup, catalyzed by phospholipase A1, which transfers an additional acyl group (often saturated) from an acyl-CoA to form 1-Acyl-sn-glycero-3-phosphoethanolamine (N-acyl-PE). At this point, the N-acyl-PE molecule may function as a membrane-associated signaling or structural lipid. However, it can also be routed back into central metabolism. Glycerophosphoryl diester phosphodiesterase hydrolyzes the compound to yield 1-acyl-sn-glycerol 3-phosphate, ethanolamine, and a proton. The liberated ethanolamine is further catabolized by ethanolamine ammonia-lyase, which converts it into acetaldehyde and ammonia. Acetaldehyde is then oxidized by acetaldehyde dehydrogenase in the presence of NAD⁺ and Coenzyme A to form acetyl-CoA, a core metabolic intermediate that feeds directly into the TCA cycle or glycolysis via the acetyl-CoA.